One subsystem of SRR9275470.asm1 (Gibbons-Lab/2021_microbiome_course_data), a genome-scale metabolic model of an organism or community that the file does not name: 83 reactions and 44 genes.
The model file names no subsystems; reactions are grouped by the subsystem or pathway that their identifiers have in BiGG, VMH, KEGG or MetaCyc, so a group may be only a fragment of its pathway.

- 3 UMP + H2O → Phosphate + Uridine in the periplasm. 3'-nucleotidase (UMP) (periplasm) (EC 3.1.3.6), encoded by k141_98_51. Rhea 27890, 27891; KEGG R01877; MetaNetX MNXR94932.
- 3 CMP + H2O → Cytidine + Phosphate in the periplasm. 3'-nucleotidase (CMP) (periplasm) (EC 3.1.3.6), encoded by k141_98_51. Rhea 27894, 27895; KEGG R02370; MetaNetX MNXR94934.
- 3 AMP + H2O → Adenosine + Phosphate in the periplasm. 3'-nucleotidase (AMP) (periplasm) (EC 3.1.3.6), encoded by k141_98_51. Rhea 27898, 27899; KEGG R01562; MetaNetX MNXR94935.
- Guanosine 3 phosphate + H2O → Guanosine + Phosphate in the periplasm. 3'-nucleotidase (GMP) (periplasm) (EC 3.1.3.6), encoded by k141_98_51. Rhea 27862, 27863; KEGG R02148; MetaNetX MNXR94936.
- Adenine + H2O + H+ → Hypoxanthine + Ammonium in the cytosol. Adenine deaminase (EC 3.5.4.2), encoded by k141_67_105. Rhea 23688, 23689; KEGG R01244; MetaNetX MNXR95443.
- Hypoxanthine + 5-Phospho-alpha-D-ribose 1-diphosphate → IMP + Diphosphate in the cytosol. Hypoxanthine phosphoribosyltransferase (Hypoxanthine) (EC 2.4.2.8), encoded by k141_90_34. Rhea 17973, 17974; KEGG R01132; MetaNetX MNXR100752.
- AMP + ATP ⇌ 2 ADP in the cytosol. Adenylate kinase (EC 2.7.4.3), encoded by k141_117_2. Rhea 12973, 12974; KEGG R00127; MetaNetX MNXR95450.
- AMP + GTP ⇌ ADP + GDP in the cytosol. Adentylate kinase (GTP) (EC 2.7.4.10, 2.7.4.4), encoded by k141_117_2. Rhea 29863, 29864; MetaNetX MNXR95452.
- Adenosine + ATP → ADP + AMP + H+ in the cytosol. Adenosine kinase (EC 2.7.1.20, 2.7.1.74), encoded by k141_117_2. Rhea 20824, 20825; KEGG R00185; MetaNetX MNXR95456.
- Adenine + 5-Phospho-alpha-D-ribose 1-diphosphate → AMP + Diphosphate in the cytosol. Adenine phosphoribosyltransferase (EC 2.4.2.7, 2.4.2.8), encoded by k141_64_94 or k141_90_34. Rhea 16609, 16610; KEGG R00190; MetaNetX MNXR95482.
- 2 ATP + H+ → P1,P4-Bis(5'-adenosyl) tetraphosphate + Diphosphate in the cytosol. Ap4A synthetase (EC 2.7.7), encoded by k141_90_5. Rhea 34935, 34936; MetaNetX MNXR95858.
- P1,P4-Bis(5'-adenosyl) tetraphosphate + H2O → 2 ADP + 2 H+ in the cytosol. Ap4A hydrolase (EC 3.6.1.41), no gene assigned. Rhea 24252, 24253; KEGG R00125; MetaNetX MNXR95856.
- ATP + H2O + H+ → ITP + Ammonium in the cytosol. ATP amine hydrolysis (spontaneous) (EC 3.5.4.17, 3.5.4.18), spontaneous (no gene). Rhea 13037, 13038; KEGG R00088; MetaNetX MNXR96130.
- AMP + ITP ⇌ ADP + IDP in the cytosol. Adentylate kinase (ITP), encoded by k141_117_2. Rhea 29867, 29868; MetaNetX MNXR95453.
- H2O + ITP → H+ + IMP + Diphosphate in the cytosol. Nucleoside triphosphate pyrophosphorylase (itp) (EC 3.6.1.-, 3.6.1.8, 3.6.1.9), encoded by k141_61_6 or k141_97_53. Rhea 29399, 29400; KEGG R00720; MetaNetX MNXR102056.
- Cytosine + H2O + H+ → Ammonium + Uracil in the cytosol. Cytosine deaminase (EC 3.5.4.1), encoded by k141_29_26 or k141_77_10. Rhea 20605, 20606; KEGG R00974; MetaNetX MNXR96927.
- 5,6-dihydrouracil + NAD+ ⇌ H+ + NADH + Uracil in the cytosol. Dihydrouracil dehydrogenase (NAD) (EC 1.3.1.1), encoded by k141_98_73. Rhea 20189, 20190; KEGG R00977; MetaNetX MNXR97816.
- 5-Phospho-alpha-D-ribose 1-diphosphate + Uracil → Diphosphate + UMP in the cytosol. Uracil phosphoribosyltransferase (EC 2.4.2.9), encoded by k141_70_35. Rhea 13017, 13018; KEGG R00966; MetaNetX MNXR105142.
- ATP + UMP ⇌ ADP + UDP in the cytosol. UMP kinase (EC 2.7.4.14, 2.7.4.22, 2.7.4.4), encoded by k141_64_102 or k141_64_46 or (k141_64_102 and k141_64_46). Rhea 24400, 24401; KEGG R00158; MetaNetX MNXR105118.
- ATP + CMP ⇌ ADP + CDP in the cytosol. Cytidylate kinase (CMP) (EC 2.7.4.14, 2.7.4.25), encoded by k141_64_102. Rhea 11600, 11601; KEGG R00512; MetaNetX MNXR97047.
- ATP + CDP ⇌ ADP + CTP in the cytosol. Nucleoside-diphosphate kinase (ATP:CDP) (EC 2.7.4.6), encoded by k141_117_2. Rhea 25237, 25238; KEGG R00570; MetaNetX MNXR101936.
- CTP + H2O → CDP + H+ + Phosphate in the cytosol. Nucleoside-triphosphatase (CTP) (EC 3.6.1.15, 3.6.1.5), encoded by k141_61_7. Rhea 29387, 29388; KEGG R00569; MetaNetX MNXR102045.
- CDP + H+ + Phosphoenolpyruvate → CTP + Pyruvate in the cytosol. Pyruvate kinase(4) (EC 2.7.1.40), encoded by k141_42_12. KEGG R00572; MetaNetX MNXR103373.
- CTP + H2O → CMP + H+ + Diphosphate in the cytosol. Nucleoside triphosphate pyrophosphorylase (ctp) (EC 3.6.1.65, 3.6.1.8, 3.6.1.9), encoded by k141_114_16 or k141_67_100. Rhea 27762, 27763; KEGG R00515; MetaNetX MNXR102053.
- CTP + Reduced thioredoxin → DCTP + H2O + Oxidized thioredoxin in the cytosol. Ribonucleoside triphosphate reductase  CTP (EC 1.17.4.2), encoded by k141_86_31 or k141_99_57 or (k141_86_30 and k141_86_31). KEGG R02022; MetaNetX MNXR104076.
- DCTP + H2O + H+ → DUTP + Ammonium in the cytosol. DCTP deaminase (EC 3.5.4.13), encoded by k141_77_14. Rhea 22680, 22681; KEGG R02325; MetaNetX MNXR97201.
- DUTP + H2O → DUMP + H+ + Diphosphate in the cytosol. DUTP diphosphatase (EC 3.6.1.-, 3.6.1.23, 3.6.1.9), encoded by k141_61_6 or k141_67_3 or k141_97_53. Rhea 10248, 10249; KEGG R02100; MetaNetX MNXR97822.
- DUMP + 5,10-Methylenetetrahydrofolate → 7,8-Dihydrofolate + DTMP in the cytosol. Thymidylate synthase (EC 2.1.1.45), encoded by k141_90_17. Rhea 12104, 12105; KEGG R02101; MetaNetX MNXR104889.
- ATP + DTMP ⇌ ADP + DTDP in the cytosol. DTMP kinase (EC 2.7.4.12, 2.7.4.13, 2.7.4.9), encoded by k141_98_17. Rhea 13517, 13518; KEGG R02094; MetaNetX MNXR97804.
- ATP + DTDP ⇌ ADP + DTTP in the cytosol. Nucleoside-diphosphate kinase (ATP:dTDP) (EC 2.7.4.6), encoded by k141_117_2. Rhea 27682, 27683; KEGG R02093; MetaNetX MNXR101937.
- ATP + DUMP ⇌ ADP + DUDP in the cytosol. Uridylate kinase (dUMP) (EC 2.7.4.13, 2.7.4.4, 2.7.4.9), encoded by k141_64_102 or k141_64_46 or k141_98_17. Rhea 30655, 30656; KEGG R02098; MetaNetX MNXR105160.
- ATP + DUDP ⇌ ADP + DUTP in the cytosol. Nucleoside-diphosphate kinase (ATP:dUDP) (EC 2.7.4.6), encoded by k141_117_2. Rhea 28582, 28583; KEGG R02331; MetaNetX MNXR101938.
- ATP + DCDP ⇌ ADP + DCTP in the cytosol. Nucleoside-diphosphate kinase (ATP:dCDP) (EC 2.7.4.6), encoded by k141_117_2. Rhea 27678, 27679; KEGG R02326; MetaNetX MNXR101939.
- DCTP + H2O → DCMP + H+ + Diphosphate in the cytosol. Nucleoside triphosphate pyrophosphorylase (dctp) (EC 3.6.1.12, 3.6.1.65, 3.6.1.9), encoded by k141_114_16 or k141_67_100. Rhea 22636, 22637; KEGG R01668; MetaNetX MNXR97203.
- ATP + DCMP ⇌ ADP + DCDP in the cytosol. Cytidylate kinase (dCMP) (EC 2.7.4.13, 2.7.4.14, 2.7.4.25), encoded by k141_64_102. Rhea 25094, 25095; KEGG R01665; MetaNetX MNXR97053.
- CTP + Flavodoxin (reduced) - obsolete → DCTP + Flavodoxin (oxidized) - obsolete + H2O in the cytosol. Ribonucleoside-triphosphate reductase (CTP) (flavodoxin), encoded by k141_86_31 or (k141_86_30 and k141_86_31). MetaNetX MNXR104077.
- CDP + Reduced thioredoxin → DCDP + H2O + Oxidized thioredoxin in the cytosol. Ribonucleoside-diphosphate reductase (CDP) (EC 1.17.4.1), encoded by k141_114_108 or k141_99_57 or (k141_114_108 and k141_114_110) or (k141_114_107 and k141_114_108 and k141_114_110). KEGG R02024; MetaNetX MNXR104064.
- CDP + Glutaredoxin (reduced) → DCDP + Glutaredoxin (oxidized) + H2O in the cytosol. Ribonucleoside-diphosphate reductase (CDP) (glutaredoxin), encoded by k141_114_108 and k141_114_110. MetaNetX MNXR104065.
- ATP + DAMP ⇌ ADP + DADP in the cytosol. Deoxyadenylate kinase (EC 2.7.4.11, 2.7.4.13, 2.7.4.3), encoded by k141_117_2. Rhea 23100, 23101; KEGG R01547; MetaNetX MNXR96117.
- ATP + DADP ⇌ ADP + DATP in the cytosol. Nucleoside-diphosphate kinase (ATP:dADP) (EC 2.7.4.6), encoded by k141_117_2. Rhea 27674, 27675; KEGG R01137; MetaNetX MNXR101940.
- 2 GTP → Cyclic diguanosine monophosphate + 2 Diphosphate in the cytosol. Diguanylate cyclase, encoded by k141_29_1 or k141_29_7 or k141_76_251 or k141_76_252. MetaNetX MNXR97353.
- GTP + 2 H2O → GMP + 2 H+ + 2 Phosphate in the cytosol. GTP diphosphohydrolase (EC 3.6.1.5), encoded by k141_67_2. MetaNetX MNXR100458.
- ATP + GMP ⇌ ADP + GDP in the cytosol. Guanylate kinase (GMP:ATP) (EC 2.7.4.8), encoded by k141_124_37. Rhea 20780, 20781; KEGG R00332; MetaNetX MNXR100144.
- GTP + H2O + H+ → Ammonium + XTP in the cytosol. GTP amine hydrolysis (spontaneous), spontaneous (no gene). MetaNetX MNXR100459.
- H2O + XTP → H+ + Diphosphate + Xanthosine 5'-phosphate in the cytosol. Nucleoside triphosphate pyrophosphorylase (xtp) (EC 3.6.1.-, 3.6.1.66), encoded by k141_61_6 or k141_97_53. Rhea 28610, 28611; KEGG R02720; MetaNetX MNXR102051.
- Guanine + H2O + H+ → Ammonium + Xanthine in the cytosol. Guanine deaminase (EC 3.5.4.3), encoded by k141_77_10. Rhea 14665, 14666; KEGG R01676; MetaNetX MNXR100464.
- Phosphate + Xanthosine ⇌ Alpha-D-Ribose 1-phosphate + Xanthine in the cytosol. Purine-nucleoside phosphorylase (Xanthosine) (EC 2.4.2.-, 2.4.2.1), no gene assigned. Rhea 27638, 27639; KEGG R02297; MetaNetX MNXR103349.
- 5-Phospho-alpha-D-ribose 1-diphosphate + Xanthine → Diphosphate + Xanthosine 5'-phosphate in the cytosol. Xanthine phosphoribosyltransferase (EC 2.4.2.22, 2.4.2.8), encoded by k141_90_34 or k141_97_12. Rhea 10800, 10801; KEGG R02142; MetaNetX MNXR105243.
- Guanine + 5-Phospho-alpha-D-ribose 1-diphosphate → GMP + Diphosphate in the cytosol. Guanine phosphoribosyltransferase (EC 2.4.2.22, 2.4.2.7, 2.4.2.8), encoded by k141_64_94 or k141_90_34. Rhea 25424, 25425; KEGG R01229; MetaNetX MNXR100409.
- H2O + Inosine → Hypoxanthine + D-Ribose in the cytosol. Inosine hydrolase (EC 3.2.2.1, 3.2.2.2, 3.2.2.8), encoded by k141_124_67 or k141_76_260 or k141_86_9. Rhea 16657, 16658; KEGG R01770; MetaNetX MNXR100844.
- 5-Phosphoguanylyl(3->5)guanosine + H2O → 2 GMP + H+ in the cytosol. Linear diguanylate phosphodiesterase, no gene assigned. MetaNetX MNXR101036.
- ATP + GDP ⇌ ADP + GTP in the cytosol. Nucleoside-diphosphate kinase (ATP:GDP) (EC 2.7.4.6), encoded by k141_117_2. Rhea 27686, 27687; KEGG R00330; MetaNetX MNXR96119.
- ATP + UDP ⇌ ADP + UTP in the cytosol. Nucleoside-diphosphate kinase (ATP:UDP) (EC 2.7.4.6), encoded by k141_117_2. Rhea 25098, 25099; KEGG R00156; MetaNetX MNXR101935.
- H2O + UTP → H+ + Diphosphate + UMP in the cytosol. Nucleoside triphosphate pyrophosphorylase (utp) (EC 3.6.1.8, 3.6.1.9), encoded by k141_61_6 or k141_97_53. Rhea 29395, 29396; KEGG R00662; MetaNetX MNXR102055.
- Reduced thioredoxin + UTP → DUTP + H2O + Oxidized thioredoxin in the cytosol. Ribonucleoside triphosphate reductase  UTP (EC 1.17.4.2), encoded by k141_86_31 or k141_99_57 or (k141_86_30 and k141_86_31). KEGG R02023; MetaNetX MNXR104079.
- Flavodoxin (reduced) - obsolete + UTP → DUTP + Flavodoxin (oxidized) - obsolete + H2O in the cytosol. Ribonucleoside-triphosphate reductase (UTP) (flavodoxin), encoded by k141_86_31 or (k141_86_30 and k141_86_31). MetaNetX MNXR104080.
- ATP + H+ + Nicotinate D-ribonucleotide ⇌ Deamino-NAD+ + Diphosphate in the cytosol. Nicotinate-nucleotide adenylyltransferase (EC 2.7.7.1, 2.7.7.18), encoded by k141_42_53. Rhea 22860, 22861; KEGG R03005; MetaNetX MNXR101978.
- H2O + UMP → Phosphate + Uridine in the periplasm. 5'-nucleotidase (UMP) (EC 3.1.3.5), encoded by k141_98_51. Rhea 29359, 29360; KEGG R00963; MetaNetX MNXR102032.
- CMP + H2O → Cytidine + Phosphate in the periplasm. 5'-nucleotidase (CMP) (EC 3.1.3.5, 3.1.3.91), encoded by k141_98_51. Rhea 29367, 29368; KEGG R00511; MetaNetX MNXR102034.
- AMP + H2O → Adenosine + Phosphate in the periplasm. 5'-nucleotidase (AMP) (EC 3.1.3.5), encoded by k141_98_51. Rhea 29375, 29376; KEGG R00183; MetaNetX MNXR102037.
- GMP + H2O → Guanosine + Phosphate in the periplasm. 5'-nucleotidase (GMP) (EC 3.1.3.5), encoded by k141_98_51. Rhea 27714, 27715; KEGG R01227; MetaNetX MNXR100381.
- GTP + H2O → GDP + H+ + Phosphate in the cytosol. Nucleoside-triphosphatase (GTP) (EC 3.6.1.15, 3.6.1.5, 3.6.5.1, 3.6.5.2, 3.6.5.3, 3.6.5.4, 3.6.5.5, 3.6.5.6), encoded by k141_117_17 or k141_128_28 or k141_42_118 or (k141_42_117 and k141_42_118). Rhea 19669, 19670; KEGG R00335; MetaNetX MNXR102043.
- GTP + H2O → GMP + H+ + Diphosphate in the cytosol. Nucleoside triphosphate pyrophosphorylase (gtp) (EC 3.6.1.-, 3.6.1.8, 3.6.1.9), encoded by k141_114_108 or k141_114_16 or k141_61_6 or k141_97_53. Rhea 29391, 29392; KEGG R00426; MetaNetX MNXR102052.
- GTP + H2O → Guanosine + Inorganic triphosphate in the cytosol. Nucleoside triphosphate tripolyhydrolase, encoded by k141_42_170. Rhea 30559, 30560; MetaNetX MNXR102058.
- H+ + Phosphoenolpyruvate + UDP → Pyruvate + UTP in the cytosol. Pyruvate kinase(2) (EC 2.7.1.40), encoded by k141_42_12. KEGG R00659; MetaNetX MNXR103372.
- GDP + H+ + Phosphoenolpyruvate → GTP + Pyruvate in the cytosol. Pyruvate kinase(3) (EC 2.7.1.40), encoded by k141_42_12. Rhea 30295, 30296; KEGG R00430; MetaNetX MNXR100460.
- ADP + Reduced thioredoxin → DADP + H2O + Oxidized thioredoxin in the cytosol. Ribonucleoside-diphosphate reductase (ADP) (EC 1.17.4.1), encoded by k141_114_108 or k141_99_57 or (k141_114_108 and k141_114_110) or (k141_114_107 and k141_114_108 and k141_114_110). KEGG R02017; MetaNetX MNXR104060.
- ADP + Glutaredoxin (reduced) → DADP + Glutaredoxin (oxidized) + H2O in the cytosol. Ribonucleoside-diphosphate reductase (ADP) (glutaredoxin), encoded by k141_114_108 and k141_114_110. MetaNetX MNXR104061.
- GDP + Reduced thioredoxin → DGDP + H2O + Oxidized thioredoxin in the cytosol. Ribonucleoside-diphosphate reductase (GDP) (EC 1.17.4.1), encoded by k141_114_108 or k141_99_57 or (k141_114_108 and k141_114_110) or (k141_114_107 and k141_114_108 and k141_114_110). KEGG R02019; MetaNetX MNXR104062.
- ATP + DGMP ⇌ ADP + DGDP in the cytosol. Deoxyguanylate kinase (dGMP:ATP) (EC 2.7.4.12, 2.7.4.13, 2.7.4.8), encoded by k141_124_37. Rhea 12697, 12698; KEGG R02090; MetaNetX MNXR97320.
- ATP + DGDP ⇌ ADP + DGTP in the cytosol. Nucleoside-diphosphate kinase (ATP:dGDP) (EC 2.7.4.6), encoded by k141_117_2. Rhea 27690, 27691; KEGG R01857; MetaNetX MNXR96118.
- DGTP + H2O → DGMP + H+ + Diphosphate in the cytosol. Nucleoside triphosphate pyrophosphorylase (dgtp) (EC 3.6.1.-, 3.6.1.19, 3.6.1.9), encoded by k141_114_16 or k141_61_6 or k141_97_53. Rhea 28362, 28363; KEGG R01855; MetaNetX MNXR102049.
- DGTP + H2O → Deoxyguanosine + Inorganic triphosphate in the cytosol. Nucleoside triphosphate tripolyhydrolase (EC 3.1.5.1), encoded by k141_42_170. Rhea 15193, 15194; KEGG R01856; MetaNetX MNXR102057.
- GDP + Glutaredoxin (reduced) → DGDP + Glutaredoxin (oxidized) + H2O in the cytosol. Ribonucleoside-diphosphate reductase (GDP) (glutaredoxin), encoded by k141_114_108 and k141_114_110. MetaNetX MNXR104063.
- Reduced thioredoxin + UDP → DUDP + H2O + Oxidized thioredoxin in the cytosol. Ribonucleoside-diphosphate reductase (UDP) (EC 1.17.4.1), encoded by k141_114_108 or k141_99_57 or (k141_114_108 and k141_114_110) or (k141_114_107 and k141_114_108 and k141_114_110). KEGG R02018; MetaNetX MNXR104066.
- Glutaredoxin (reduced) + UDP → DUDP + Glutaredoxin (oxidized) + H2O in the cytosol. Ribonucleoside-diphosphate reductase (UDP) (glutaredoxin), encoded by k141_114_108 and k141_114_110. MetaNetX MNXR104067.
- ATP + Reduced thioredoxin → DATP + H2O + Oxidized thioredoxin in the cytosol. Ribonucleoside triphosphate reductase  ATP (EC 1.17.4.2), encoded by k141_86_31 or k141_99_57 or (k141_86_30 and k141_86_31). KEGG R02014; MetaNetX MNXR104070.
- ATP + Flavodoxin (reduced) - obsolete → DATP + Flavodoxin (oxidized) - obsolete + H2O in the cytosol. Ribonucleoside-triphosphate reductase (ATP) (flavodoxin), encoded by k141_86_31 or (k141_86_30 and k141_86_31). MetaNetX MNXR104071.
- GTP + Reduced thioredoxin → DGTP + H2O + Oxidized thioredoxin in the cytosol. Ribonucleoside triphosphate reductase  GTP (EC 1.17.4.2), encoded by k141_86_31 or k141_99_57 or (k141_86_30 and k141_86_31). KEGG R02020; MetaNetX MNXR104073.
- Flavodoxin (reduced) - obsolete + GTP → DGTP + Flavodoxin (oxidized) - obsolete + H2O in the cytosol. Ribonucleoside-triphosphate reductase (GTP) (flavodoxin), encoded by k141_86_31 or (k141_86_30 and k141_86_31). MetaNetX MNXR104074.
- ATP + Thymidine → ADP + DTMP + H+ in the cytosol. Thymidine kinase (ATP:thymidine) (EC 2.7.1.145, 2.7.1.21), encoded by k141_98_17. Rhea 19129, 19130; KEGG R01567; MetaNetX MNXR104885.
- Phosphate + Thymidine ⇌ 2-Deoxy-D-ribose 1-phosphate + Thymine in the cytosol. Thymidine phosphorylase (EC 2.4.2.2, 2.4.2.4), no gene assigned. Rhea 16037, 16038; KEGG R01570; MetaNetX MNXR104887.
- H2O + Xanthosine → D-Ribose + Xanthine in the cytosol. Xanthosine hydrolase (EC 3.2.2.1), encoded by k141_124_67 or k141_86_9. Rhea 27994, 27995; KEGG R02143; MetaNetX MNXR105245.

Genes: k141_98_51, k141_67_105, k141_117_2, k141_64_94, k141_90_34, k141_90_5, k141_29_26, k141_77_10, k141_64_102, k141_77_14, k141_124_37, k141_29_1, k141_29_7, k141_76_251, k141_76_252, k141_98_17, k141_98_73, k141_61_6, k141_67_3, k141_97_53, k141_67_2, k141_124_67, k141_76_260, k141_86_9, k141_42_53, k141_117_17, k141_128_28, k141_42_118, k141_42_117, k141_61_7, k141_114_16, k141_114_108, k141_67_100, k141_42_170, k141_42_12, k141_99_57, k141_114_110, k141_114_107, k141_86_31, k141_86_30, k141_90_17, k141_64_46, k141_70_35, k141_97_12

Subsystem: Nucleotide Salvage Pathway